One subsystem of MEint1363_SEED_model (celawson87/reverseEcology), a genome-scale metabolic model of an organism or community that the file does not name: 9 reactions and 12 genes.
The model file names no subsystems; reactions are grouped by the subsystem or pathway that their identifiers have in BiGG, VMH, KEGG or MetaCyc, so a group may be only a fragment of its pathway.

1. L-Proline:NAD+ 5-oxidoreductase, EC 1.5.1.2
   L-Proline + NAD <=> H+ + NADH + 1-Pyrroline-5-carboxylate  (cytosol_0)
   Genes: MEint1363_CDS_474 or MEint1363_CDS_761

2. L-Proline:NADP+ 5-oxidoreductase, EC 1.5.1.2
   NADP + L-Proline <=> H+ + 1-Pyrroline-5-carboxylate + NADPH  (cytosol_0)
   Genes: MEint1363_CDS_474 or MEint1363_CDS_761

3. ATP:L-glutamate 5-phosphotransferase, EC 2.7.2.11
   H+ + ATP + L-Glutamate <=> L-Glutamyl 5-phosphate + ADP  (cytosol_0)
   Genes: MEint1363_CDS_224

4. L-Glutamate-5-semialdehyde:NADP+ 5-oxidoreductase (phosphorylationg), EC 1.2.1.41
   L-Glutamyl 5-phosphate + NADPH => L-Glutamate5-semialdehyde + NADP + Phosphate  (cytosol_0)
   Genes: MEint1363_CDS_226

5. L-glutamate 5-semialdehyde dehydratase (spontaneous)
   L-Glutamate5-semialdehyde => H+ + H2O + 1-Pyrroline-5-carboxylate  (cytosol_0)
   Genes: unknown gene

6. 4-Aminobutyraldehyde:NAD+ oxidoreductase, EC 1.2.1.3
   4-Aminobutanal + NADP + H2O => 2 H+ + GABA + NADPH  (cytosol_0)
   Genes: MEint1363_CDS_72 or MEint1363_CDS_359 or MEint1363_CDS_73 or MEint1363_CDS_64 or MEint1363_CDS_63

7. 4-aminobutanal:NAD+ 1-oxidoreductase, EC 1.2.1.3
   4-Aminobutanal + H2O + NAD => 2 H+ + NADH + GABA  (cytosol_0)
   Genes: MEint1363_CDS_378 or (MEint1363_CDS_72 or MEint1363_CDS_359 or MEint1363_CDS_73 or MEint1363_CDS_64 or MEint1363_CDS_63)

8. Carbamoyl-phosphate:L-ornithine carbamoyltransferase, EC 2.1.3.3
   Ornithine + Carbamoylphosphate => 2 H+ + Phosphate + Citrulline  (cytosol_0)
   Genes: MEint1363_CDS_883

9. Agmatine amidinohydrolase, EC 3.5.3.11
   H2O + Agmatine => Putrescine + Urea  (cytosol_0)
   Genes: MEint1363_CDS_372

Genes: MEint1363_CDS_474, MEint1363_CDS_761, MEint1363_CDS_226, MEint1363_CDS_224, MEint1363_CDS_72, MEint1363_CDS_359, MEint1363_CDS_73, MEint1363_CDS_64, MEint1363_CDS_63, MEint1363_CDS_378, MEint1363_CDS_883, MEint1363_CDS_372

Subsystem: Arginine and proline metabolism